Cardiolipin Biosynthesis CL(11:0/11:0/11:0/i-17:0) (SMP0606071)

Organism: Rattus norvegicus
Category: Metabolite Pathway / Metabolic
Propagated by homology from SMP0182444

Summary:
Cardiolipin (CL) is an important component of the inner mitochondrial membrane where it constitutes about 20% of the total lipid composition. It is essential for the optimal function of numerous enzymes that are involved in mitochondrial energy metabolism (Wikipedia). Cardiolipin biosynthesis occurs mainly in the mitochondria, but there also exists an alternative synthesis route for CDP-diacylglycerol that takes place in the endoplasmic reticulum. This second route may supplement this pathway. All membrane-localized enzymes are coloured dark green in the image. First, dihydroxyacetone phosphate (or glycerone phosphate) from glycolysis is used by the cytosolic enzyme glycerol-3-phosphate dehydrogenase [NAD(+)] to synthesize sn-glycerol 3-phosphate. Second, the mitochondrial outer membrane enzyme glycerol-3-phosphate acyltransferase esterifies an acyl-group to the sn-1 position of sn-glycerol 3-phosphate to form 1-acyl-sn-glycerol 3-phosphate (lysophosphatidic acid or LPA). Third, the enzyme 1-acyl-sn-glycerol-3-phosphate acyltransferase converts LPA into phosphatidic acid (PA or 1,2-diacyl-sn-glycerol 3-phosphate) by esterifying an acyl-group to the sn-2 position of the glycerol backbone. PA is then transferred to the inner mitochondrial membrane to continue cardiolipin synthesis. Fourth, magnesium-dependent phosphatidate cytidylyltransferase catalyzes the conversion of PA into CDP-diacylglycerol. Fifth, CDP-diacylglycerol--glycerol-3-phosphate 3-phosphatidyltransferase synthesizes phosphatidylglycerophosphate (PGP). Sixth, phosphatidylglycerophosphatase and protein-tyrosine phosphatase dephosphorylates PGP to form phosphatidylglycerol (PG). Last, cardiolipin synthase catalyzes the synthesis of cardiolipin by transferring a phosphatidyl group from a second CDP-diacylglycerol to PG. It requires a divalent metal cation cofactor.

References:
PMID 15057822, PMID 22673903, PMID 15489334, PMID 15632090